Reactions with no subsystem in Desulfurispirillum indicum (strain ATCC BAA-1389 / S5) (part 2 of 4)
Subsystem of Path2Models BMID000000141389, a genome-scale metabolic model of Desulfurispirillum indicum (strain ATCC BAA-1389 / S5). It holds 540 reactions and 334 genes.

140. 3-(indol-3-yl)pyruvate:ferredoxin oxidoreductase (decarboxylating,CoA-indole-acetylating) (MNXR8401_i), EC 1.2.7.8
   CO(2) + reduced ferredoxin + indol-3-ylacetyl-CoA(4-) <-> CoA + oxidized ferredoxin + 3-(indol-3-yl)pyruvate  (intracellular)
   Genes: MetaCyc_GHGZ_691_MONOMER

141. MNXR61480_i, EC 1.2.7.3
   CO(2) + 2 reduced ferredoxin + succinyl-CoA <-> CoA + 2 oxidized ferredoxin + 2-oxoglutarate  (intracellular)
   Genes: MetaCyc_GHGZ_2176_MONOMER

142. MNXR3069_i, EC 1.1.1.42
   D-threo-isocitrate(3-) + NADP(+) <-> CO(2) + 2-oxoglutarate + NADPH  (intracellular)
   Genes: MetaCyc_GHGZ_2182_MONOMER

143. MNXR36837_i, EC 2.3.1.41
   CO(2) + a 3-oxoacyl-[acp] + holo-[acyl-carrier protein] <-> a 2,3,4-saturated fatty acyl-[acp] + a malonyl-[acp]  (intracellular)
   Genes: MetaCyc_GHGZ_592_MONOMER

144. MNXR20330_i, EC 1.3.1.9
   H(+) + NADH(2-) + a trans-2-enoyl-[acyl-carrier protein] <-> a 2,3,4-saturated fatty acyl-[acp] + NAD(+)  (intracellular)

145. MNXR20331_i, EC 1.3.1.10
   H(+) + a trans-2-enoyl-[acyl-carrier protein] + NADPH <-> NADP(+) + a 2,3,4-saturated fatty acyl-[acp]  (intracellular)

146. NADPH:quinone oxidoreductase (MNXR60400_i), EC 1.6.5.10, 1.6.5.2
   H(+) + a quinone + NADPH <-> a quinol + NADP(+)  (intracellular)
   Genes: MetaCyc_GHGZ_1323_MONOMER or MetaCyc_GHGZ_1892_MONOMER or MetaCyc_GHGZ_2023_MONOMER

147. NADPH2:quinone oxidoreductase (MNXR35716_i), EC 1.6.5.5
   a quinone + NADPH <-> NADP(+) + semiquinone  (intracellular)
   Genes: MetaCyc_GHGZ_2023_MONOMER

148. MNXR37828_i, EC 1.14.13.-
   3 H(+) + NADP(+) + divinyl protochlorophyllide a <-> NADPH + 131-oxo-magnesium-protoporphyrin IX 13-monomethyl ester  (intracellular)

149. MNXR37827_i, EC 1.14.13.-
   3 H(+) + NADP(+) + 131-oxo-magnesium-protoporphyrin IX 13-monomethyl ester <-> NADPH + 131-hydroxy-magnesium-protoporphyrin IX 13-monomethyl ester  (intracellular)

150. MNXR52397_i, EC 1.14.13.-
   H2O + NADPH + magnesium-protoporphyrin IX 13-monomethyl ester <-> 3 H(+) + NADP(+) + 131-hydroxy-magnesium-protoporphyrin IX 13-monomethyl ester  (intracellular)

151. NADPH:acceptor oxidoreductase (MNXR56260_i), EC 1.6.99.1, 1.6.99.6
   H(+) + NADPH + an oxidized electron acceptor <-> AH2 + NADP(+)  (intracellular)
   Genes: MetaCyc_GHGZ_1892_MONOMER

152. (R)-2-hydroxy-acid:acceptor 2-oxidoreductase (MNXR56597_i), EC 1.1.99.6
   pyruvate + AH2 <-> (R)-lactate + an oxidized electron acceptor  (intracellular)
   Genes: MetaCyc_GHGZ_1340_MONOMER or MetaCyc_GHGZ_1914_MONOMER or MetaCyc_GHGZ_2172_MONOMER

153. MNXR58298_i, EC 1.2.99.2
   H2O + carbon monoxide + an oxidized electron acceptor <-> CO(2) + AH2  (intracellular)
   Genes: MetaCyc_GHGZ_2055_MONOMER

154. MNXR63289_i
   H(+) + 2-acetyllactate + an oxidized electron acceptor <-> CO(2) + butane-2,3-dione + AH2  (intracellular)

155. MNXR62680_i, EC 1.3.99.-
   AH2 + (2E)-3-[(3aS,4S,5R,7aS)-5-hydroxy-7a-methyl-1-oxo-octahydro-1H-inden-4-yl]prop-2-enoyl-CoA <-> 5-hydroxy-3-[(3aS,4S,5R,7aS)-7a-methyl-1,5-dioxo-octahydro-1H-inden-4-yl]propanoyl-CoA + an oxidized electron acceptor  (intracellular)
   Genes: MetaCyc_GHGZ_1428_MONOMER

156. MNXR22342_i, EC 1.1.1.145
   H(+) + NADPH + 3-[(3aS,4S,7aS)-7a-methyl-1,5-dioxo-octahydro-1H-inden-4-yl]propanoyl-CoA <-> 5-hydroxy-3-[(3aS,4S,5R,7aS)-7a-methyl-1,5-dioxo-octahydro-1H-inden-4-yl]propanoyl-CoA + NADP(+)  (intracellular)

157. MNXR62581_i, EC 1.6.5.2
   H(+) + plastoquinone-9 + NADPH <-> plastoquinol-9 + NADP(+)  (intracellular)
   Genes: MetaCyc_GHGZ_1323_MONOMER

158. MNXR26753_i, EC 1.10.3.9
   2 plastoquinol-9 + dioxygen <-> 2 plastoquinone-9 + 2 H2O + 4 hnu  (intracellular)
   Genes: MetaCyc_GHGZ_616_MONOMER or MetaCyc_GHGZ_622_MONOMER or MetaCyc_GHGZ_899_MONOMER or MetaCyc_GHGZ_908_MONOMER

159. RXN-14014
   (4S)-4-hydroxy-2,3,4,5-tetrahydro-(2S)-dipicolinate + NADPH + H(+) <-> (S)-2,3,4,5-tetrahydrodipicolinate(2-) + NADP(+) + H2O  (intracellular)
   Genes: MetaCyc_GHGZ_48_MONOMER

160. MNXR24132_i, EC 1.3.1.10
   H(+) + a trans-Δ3-cis-Δ5-dodecenoyl-[acp] + NADPH <-> a cis-Δ5-dodecenoyl-[acp] + NADP(+)  (intracellular)

161. MNXR37315_i, EC 2.3.1.41
   a 3-oxo-cis-Δ7-tetradecenoyl-[acp] + CO(2) + holo-[acyl-carrier protein] <-> a cis-Δ5-dodecenoyl-[acp] + a malonyl-[acp]  (intracellular)
   Genes: MetaCyc_GHGZ_504_MONOMER or MetaCyc_GHGZ_588_MONOMER or MetaCyc_GHGZ_592_MONOMER

162. MNXR37884_i, EC 2.3.1.41
   CO(2) + a 3-oxo-myristoyl-[acp] + holo-[acyl-carrier protein] <-> a dodecanoyl-[acp] + a malonyl-[acp]  (intracellular)

163. MNXR37881_i, EC 2.3.1.41
   CO(2) + a 3-oxo-octanoyl-[acp] + holo-[acyl-carrier protein] <-> a malonyl-[acp] + a hexanoyl-[acp]  (intracellular)

164. MNXR24531_i, EC 2.3.1.41
   CoA + CO(2) + a 3-oxo-behenoyl-[acp] <-> icosanoyl-CoA(4-) + a malonyl-[acp]  (intracellular)
   Genes: MetaCyc_GHGZ_504_MONOMER or MetaCyc_GHGZ_588_MONOMER or MetaCyc_GHGZ_592_MONOMER

165. MNXR37882_i, EC 2.3.1.41
   CO(2) + a 3-oxo-decanoyl-[acp] + holo-[acyl-carrier protein] <-> an octanoyl-[acp] + a malonyl-[acp]  (intracellular)

166. MNXR23950_i, EC 1.3.1.9
   H(+) + NADH(2-) + a trans oct-2-enoyl-[acp] <-> an octanoyl-[acp] + NAD(+)  (intracellular)

167. MNXR63794_i, EC 2.3.1.41
   H(+) + an octanoyl-[acp] + malonyl-CoA <-> CoA + CO(2) + a 3-oxo-decanoyl-[acp]  (intracellular)
   Genes: MetaCyc_GHGZ_504_MONOMER or MetaCyc_GHGZ_588_MONOMER or MetaCyc_GHGZ_592_MONOMER

168. MNXR20389_i, EC 1.4.4.2
   glycine + a [glycine-cleavage complex H protein] N6-lipoyl-L-lysine <-> a [glycine-cleavage complex H protein] N6-aminomethyldihydrolipoyl-L-lysine + CO(2)  (intracellular)

169. MNXR63793_i, EC 2.3.1.41
   H(+) + a hexanoyl-[acp] + malonyl-CoA <-> CoA + CO(2) + a 3-oxo-octanoyl-[acp]  (intracellular)
   Genes: MetaCyc_GHGZ_504_MONOMER or MetaCyc_GHGZ_588_MONOMER or MetaCyc_GHGZ_592_MONOMER

170. MNXR63796_i, EC 2.3.1.41
   H(+) + a dodecanoyl-[acp] + malonyl-CoA <-> CoA + CO(2) + a 3-oxo-myristoyl-[acp]  (intracellular)
   Genes: MetaCyc_GHGZ_504_MONOMER or MetaCyc_GHGZ_588_MONOMER or MetaCyc_GHGZ_592_MONOMER

171. MNXR24112_i, EC 1.2.4.1
   H(+) + pyruvate + a [pyruvate dehydrogenase E2 protein] N6-lipoyl-L-lysine <-> CO(2) + a [pyruvate dehydrogenase E2 protein] N6-S-acetyldihydrolipoyl-L-lysine  (intracellular)

172. MNXR62612_i
   Thiamine diphosphate + a [pyruvate dehydrogenase E2 protein] N6-S-acetyldihydrolipoyl-L-lysine <-> a [pyruvate dehydrogenase E2 protein] N6-lipoyl-L-lysine + 2-Hydroxyethyl-ThPP  (intracellular)

173. 2-Acetolactate pyruvate-lyase (carboxylating) (MNXR56370_i), EC 2.2.1.6
   pyruvate + 2-Hydroxyethyl-ThPP <-> H(+) + 2-acetyllactate + Thiamine diphosphate  (intracellular)
   Genes: Selin_0104 or Selin_0105

174. MNXR61508_i, EC 2.3.1.41
   CO(2) + a 3-oxoacyl-[acp] + holo-[acyl-carrier protein] <-> a malonyl-[acp] + acyl-[acyl-carrier protein]  (intracellular)
   Genes: MetaCyc_GHGZ_504_MONOMER or MetaCyc_GHGZ_588_MONOMER or MetaCyc_GHGZ_592_MONOMER

175. MNXR47463_i, EC 2.3.1.41
   CO(2) + an acetoacetyl-[acp] + holo-[acyl-carrier protein] <-> acetyl-[acyl-carrier protein] + a malonyl-[acp]  (intracellular)
   Genes: MetaCyc_GHGZ_504_MONOMER

176. MNXR37883_i, EC 2.3.1.41
   CO(2) + a 3-oxo-dodecanoyl-[acp] + holo-[acyl-carrier protein] <-> a decanoyl-[acp] + a malonyl-[acp]  (intracellular)
   Genes: MetaCyc_GHGZ_504_MONOMER or MetaCyc_GHGZ_588_MONOMER

177. MNXR63795_i, EC 2.3.1.41
   H(+) + a decanoyl-[acp] + malonyl-CoA <-> CoA + CO(2) + a 3-oxo-dodecanoyl-[acp]  (intracellular)
   Genes: MetaCyc_GHGZ_504_MONOMER or MetaCyc_GHGZ_588_MONOMER or MetaCyc_GHGZ_592_MONOMER

178. MNXR63792_i, EC 2.3.1.41
   H(+) + a butyryl-[acp] + malonyl-CoA <-> CoA + CO(2) + a 3-oxo-hexanoyl-[acp]  (intracellular)
   Genes: MetaCyc_GHGZ_504_MONOMER or MetaCyc_GHGZ_588_MONOMER or MetaCyc_GHGZ_592_MONOMER

179. MNXR37880_i, EC 2.3.1.41
   CO(2) + a 3-oxo-hexanoyl-[acp] + holo-[acyl-carrier protein] <-> a butyryl-[acp] + a malonyl-[acp]  (intracellular)
   Genes: MetaCyc_GHGZ_504_MONOMER or MetaCyc_GHGZ_588_MONOMER

180. MNXR23948_i, EC 1.3.1.9
   H(+) + NADH(2-) + a crotonyl-[acp] <-> a butyryl-[acp] + NAD(+)  (intracellular)

181. (S)-3-methyl-2-oxopentanoate:NAD+ 2-oxidoreductase (CoA-methylbutanoylating) (MNXR32040_i), EC 1.2.1.-, 1.2.1.25
   CoA + (S)-3-methyl-2-oxovalerate + NAD(+) <-> NADH(2-) + CO(2) + 2-methylbutanoyl-CoA  (intracellular)
   Genes: MetaCyc_GHGZ_319_MONOMER

182. MNXR37192_i, EC 2.3.1.168
   2-methylbutanoyl-CoA + an [apo BCAA dehydrogenase E2 protein] N6-dihydrolipoyl-L-lysine <-> [lipoamide acyltransferase] N6-S-[2-methylbutanoyl]dihydrolipoyl-L-lysine + CoA  (intracellular)

183. MNXR20554_i, EC 1.2.4.4
   (S)-3-methyl-2-oxovalerate + an [apo BCAA dehydrogenase E2 protein] N6-lipoyl-L-lysine <-> [lipoamide acyltransferase] N6-S-[2-methylbutanoyl]dihydrolipoyl-L-lysine + CO(2)  (intracellular)

184. MNXR64018_i, EC 2.3.1.41
   a cis-delta19-C38:1-[acp] + a malonyl-[acp] <-> a cis-delta21-3-oxo-C40:1-[acp] + CO(2) + holo-[acyl-carrier protein]  (intracellular)
   Genes: MetaCyc_GHGZ_504_MONOMER or MetaCyc_GHGZ_588_MONOMER

185. MNXR64043_i, EC 1.1.1.100
   H(+) + a cis-delta21-3-oxo-C40:1-[acp] + NADPH <-> a cis-delta21-3-hydroxyC40:1-[acp] + NADP(+)  (intracellular)
   Genes: MetaCyc_GHGZ_590_MONOMER

186. MNXR32099_i, EC 1.3.1.54
   H(+) + NADPH + precorrin-6A <-> NADP(+) + precorrin-6B  (intracellular)
   Genes: MetaCyc_GHGZ_1725_MONOMER

187. MNXR24381_i, EC 1.3.1.-
   a (1'-hydroxy-3',5'-dioxo-2'-(3''-oxobutanoyl)cyclohexyl)-3,5-dioxohexanethioate-[PKS-acp] + NADPH <-> a (1',5'-dihydroxy-3'-oxo-2'-(3''-oxobutanoyl)cyclohexyl)-3,5-dioxohexanethioate-[PKS-acp] + NADP(+)  (intracellular)
   Genes: MetaCyc_GHGZ_890_MONOMER

188. MNXR21512_i, EC 1.3.1.10
   H(+) + an enoylpimelyl-[acp] methyl ester + NADPH <-> a pimelyl-[acp] methyl ester + NADP(+)  (intracellular)

189. MNXR21513_i, EC 3.1.1.85
   H(+) + a pimelyl-[acp] + methanol <-> a pimelyl-[acp] methyl ester + H2O  (intracellular)

190. MNXR20967_i, EC 1.3.1.10
   H(+) + a trans-Δ3-cis-Δ7-tetradecenoyl-[acp] + NADPH <-> a cis-Δ7-tetradecenoyl-[acp] + NADP(+)  (intracellular)

191. MNXR37316_i, EC 2.3.1.41
   a 3-oxo-cis-Δ9-hexadecenoyl-[acp] + CO(2) + holo-[acyl-carrier protein] <-> a cis-Δ7-tetradecenoyl-[acp] + a malonyl-[acp]  (intracellular)
   Genes: MetaCyc_GHGZ_504_MONOMER or MetaCyc_GHGZ_588_MONOMER

192. RXN3O-1803
   a palmitoyl-[acp] + a malonyl-[acp] <-> a 3-oxo-stearoyl-[acp] + CO(2) + holo-[acyl-carrier protein]  (intracellular)
   Genes: MetaCyc_GHGZ_504_MONOMER or MetaCyc_GHGZ_588_MONOMER

193. MNXR63788_i, EC 2.3.1.41
   H(+) + a palmitoyl-[acp] + malonyl-CoA <-> a 3-oxo-stearoyl-[acp] + CoA + CO(2)  (intracellular)
   Genes: MetaCyc_GHGZ_504_MONOMER or MetaCyc_GHGZ_588_MONOMER or MetaCyc_GHGZ_592_MONOMER

194. MNXR23932_i, EC 1.1.1.100
   H(+) + a 3-oxo-stearoyl-[acp] + NADPH <-> a (R)-3-hydroxystearoyl-[acp] + NADP(+)  (intracellular)
   Genes: MetaCyc_GHGZ_590_MONOMER

195. MNXR23933_i, EC 4.2.1.59
   a trans-octadec-2-enoyl-[acp] + H2O <-> a (R)-3-hydroxystearoyl-[acp]  (intracellular)

196. MNXR20971_i, EC 1.3.1.10
   H(+) + a trans-Δ3-cis-Δ9-hexadecenoyl-[acp] + NADPH <-> NADP(+) + a palmitoleoyl-[acp]  (intracellular)

197. MNXR37888_i, EC 3.1.2.14
   H2O + a palmitoleoyl-[acp] <-> H(+) + holo-[acyl-carrier protein] + palmitoleate  (intracellular)

198. MNXR64033_i, EC 2.3.1.41
   a cis-delta7-C26:1-[acp] + a malonyl-[acp] <-> a cis-delta9-3-oxo-C28:1-[acp] + CO(2) + holo-[acyl-carrier protein]  (intracellular)
   Genes: MetaCyc_GHGZ_504_MONOMER or MetaCyc_GHGZ_588_MONOMER

199. MNXR64035_i, EC 1.1.1.100
   H(+) + a cis-delta9-3-oxo-C28:1-[acp] + NADPH <-> a cis-delta9-3-hydroxyC28:1-[acp] + NADP(+)  (intracellular)
   Genes: MetaCyc_GHGZ_590_MONOMER

200. MNXR23894_i
   H(+) + a cis-vaccen-2-enoyl-[acp] + NADPH <-> a cis-vaccenoyl-[acp] + NADP(+)  (intracellular)

201. MNXR37890_i, EC 3.1.2.14
   H(+) + cis-vaccenate + holo-[acyl-carrier protein] <-> a cis-vaccenoyl-[acp] + H2O  (intracellular)

202. MNXR5632_i, EC 1.1.1.-, 1.1.1.42
   H(+) + oxalatosuccinate(3-) + NADPH <-> D-threo-isocitrate(3-) + NADP(+)  (intracellular)
   Genes: MetaCyc_GHGZ_2182_MONOMER

203. MNXR444_i, EC 4.2.1.3
   H2O + cis-aconitate(3-) <-> D-threo-isocitrate(3-)  (intracellular)
   Genes: MetaCyc_GHGZ_2511_MONOMER

204. RXN-14047
   citrate <-> D-threo-isocitrate(3-)  (intracellular)
   Genes: MetaCyc_GHGZ_796_MONOMER or MetaCyc_GHGZ_2511_MONOMER

205. MNXR62701_i
   H(+) + NADPH + selenodiglutathione(2-) <-> H(+) + NADP(+) + glutathione + glutathioselenol(1-)  (intracellular)

206. MNXR62703_i
   H(+) + NADPH + glutathioselenol(1-) <-> NADP(+) + glutathione + hydrogen selenide  (intracellular)

207. MNXR61974_i, EC 2.5.1.18
   H(+) + 2,4-dinitrophenyl-S-glutathione + Cl(-) <-> 1-chloro-2,4-dinitrobenzene + glutathione  (intracellular)
   Genes: MetaCyc_GHGZ_1577_MONOMER

208. MNXR63158_i, EC 2.5.1.18
   glutathione + 4-hydroxynon-2-enal <-> 4-hydroxy-2-nonenal-glutathione conjugate  (intracellular)
   Genes: MetaCyc_GHGZ_1577_MONOMER

209. MNXR24790_i
   elemental sulfur + glutathione <-> S-sulfanylglutathionate(1-)  (intracellular)

210. MNXR37333_i
   2 H(+) + 2 S-sulfanylglutathionate(1-) <-> bisorganyltrisulfane + hydrogen sulfide  (intracellular)

211. MNXR37787_i
   H(+) + poly(sulfide) macromolecule <-> elemental sulfur + hydrogen sulfide  (intracellular)

212. MNXR63485_i, EC 1.97.1.3
   AH2 + poly(sulfide) macromolecule <-> poly(sulfide) macromolecule + hydrogen sulfide + an oxidized electron acceptor  (intracellular)
   Genes: MetaCyc_GHGZ_2223_MONOMER or MetaCyc_GHGZ_2543_MONOMER

213. MNXR63676_i
   AH2 + benzoylsuccinyl-CoA <-> 2-carboxymethyl-3-hydroxyphenylpropionyl-CoA + an oxidized electron acceptor  (intracellular)
   Genes: MetaCyc_GHGZ_1430_MONOMER or MetaCyc_GHGZ_1441_MONOMER

214. donor:hydrogen-peroxide oxidoreductase (MNXR59494_i), EC 1.11.1.16, 1.11.1.21, 1.11.1.7
   2 H2O + an oxidized electron acceptor <-> hydrogen peroxide + AH2  (intracellular)
   Genes: MetaCyc_GHGZ_2610_MONOMER

215. MNXR57578_i, EC 4.1.99.19
   2 H(+) + 2-iminoacetate + 5'-deoxyadenosine + L-methionine zwitterion + 4-methylphenol + an oxidized electron acceptor <-> S-adenosyl-L-methionine + AH2 + L-tyrosine zwitterion  (intracellular)
   Genes: MetaCyc_GHGZ_1550_MONOMER

216. NADH:acceptor oxidoreductase (MNXR56309_i), EC 1.6.99.3, 1.6.99.5
   H(+) + NADH(2-) + an oxidized electron acceptor <-> AH2 + NAD(+)  (intracellular)
   Genes: MetaCyc_GHGZ_900_MONOMER or MetaCyc_GHGZ_904_MONOMER or MetaCyc_GHGZ_617_MONOMER or MetaCyc_GHGZ_619_MONOMER or MetaCyc_GHGZ_903_MONOMER or MetaCyc_GHGZ_905_MONOMER or MetaCyc_GHGZ_907_MONOMER or MetaCyc_GHGZ_1218_MONOMER or MetaCyc_GHGZ_2026_MONOMER

217. MNXR61443_i, EC 1.1.1.178
   H(+) + NADH(2-) + 2-methylacetoacetyl-CoA(4-) <-> 2-methyl-3-hydroxybutyryl-CoA + NAD(+)  (intracellular)
   Genes: MetaCyc_GHGZ_590_MONOMER

218. MNXR64201_i, EC 4.2.1.17
   H2O + 2-methylbut-2-enoyl-CoA <-> 2-methyl-3-hydroxybutyryl-CoA  (intracellular)
   Genes: MetaCyc_GHGZ_1429_MONOMER

219. MNXR23954_i, EC 1.3.1.9
   H(+) + NADH(2-) + a trans hexadecenoyl-[acp] <-> a palmitoyl-[acp] + NAD(+)  (intracellular)

220. MNXR37887_i, EC 3.1.2.14
   H2O + a palmitoyl-[acp] <-> H(+) + palmitate + holo-[acyl-carrier protein]  (intracellular)

221. MNXR37931_i
   a cis-Δ3-decenoyl-[acp] + a malonyl-[acp] <-> a 3-oxo-cis-Δ5-dodecenoyl-[acp] + CO(2) + holo-[acyl-carrier protein]  (intracellular)
   Genes: MetaCyc_GHGZ_588_MONOMER

222. MNXR37414_i, EC 2.3.1.47
   H(+) + a pimelyl-[acp] + L-alanine zwitterion <-> 8-amino-7-oxononanoic acid zwitterion + CO(2) + holo-[acyl-carrier protein]  (intracellular)
   Genes: MetaCyc_GHGZ_506_MONOMER

223. MNXR37201_i, EC 2.3.1.-
   holo-[acyl-carrier protein] + Kdo2-lipid A(6-) <-> (KDO)2-(lauroyl)-lipid IVA + a myristoyl-[acp]  (intracellular)
   Genes: MetaCyc_GHGZ_432_MONOMER or MetaCyc_GHGZ_1042_MONOMER

224. MNXR23953_i, EC 1.3.1.9
   H(+) + NADH(2-) + a trans tetradec-2-enoyl-[acp] <-> a myristoyl-[acp] + NAD(+)  (intracellular)

225. MNXR23952_i, EC 1.3.1.9
   H(+) + NADH(2-) + a trans dodec-2-enoyl-[acp] <-> a dodecanoyl-[acp] + NAD(+)  (intracellular)

226. MNXR23951_i, EC 1.3.1.9
   H(+) + NADH(2-) + a trans-Δ2-decenoyl-[acp] <-> a decanoyl-[acp] + NAD(+)  (intracellular)

227. MNXR23949_i, EC 1.3.1.9
   H(+) + NADH(2-) + a trans hex-2-enoyl-[acp] <-> a hexanoyl-[acp] + NAD(+)  (intracellular)

228. Dihydrolipoamide:NAD+ oxidoreductase (MNXR55548_i), EC 1.8.1.4
   H(+) + NADH(2-) + lipoamide <-> (R)-dihydrolipoamide + NAD(+)  (intracellular)
   Genes: MetaCyc_GHGZ_111_MONOMER

229. MNXR61473_i, EC 1.8.1.4
   H(+) + NADH(2-) + a [lipoyl-carrier protein] N6-lipoyl-L-lysine <-> a [lipoyl-carrier protein] N6-dihydrolipoyl-L-lysine + NAD(+)  (intracellular)
   Genes: MetaCyc_GHGZ_111_MONOMER

230. MNXR22918_i, EC 1.8.1.4
   H(+) + NADH(2-) + an [apo BCAA dehydrogenase E2 protein] N6-lipoyl-L-lysine <-> an [apo BCAA dehydrogenase E2 protein] N6-dihydrolipoyl-L-lysine + NAD(+)  (intracellular)

231. MNXR61936_i, EC 1.3.1.76
   2 H(+) + NADH(2-) + sirohydrochlorin <-> H(+) + precorrin-2(7-) + NAD(+)  (intracellular)
   Genes: MetaCyc_GHGZ_1722_MONOMER

232. MNXR63613_i, EC 4.99.1.3
   4 H(+) + cobalt-precorrin-2 <-> precorrin-2(7-) + Co(2+)  (intracellular)
   Genes: MetaCyc_GHGZ_1714_MONOMER

233. MNXR4115_i, EC 2.1.1.130
   H(+) + precorrin-3A(7-) + S-adenosyl-L-homocysteine <-> S-adenosyl-L-methionine + precorrin-2(7-)  (intracellular)
   Genes: MetaCyc_GHGZ_1720_MONOMER

234. MNXR6043_i, EC 2.1.1.107
   S-adenosyl-L-homocysteine + precorrin-2(7-) <-> S-adenosyl-L-methionine + precorrin-1(8-)  (intracellular)

235. S-adenosyl-L-methionine:uroporphyrinogen-III C-methyltransferase (MNXR5475_i), EC 2.1.1.107
   H(+) + S-adenosyl-L-homocysteine + precorrin-1(8-) <-> S-adenosyl-L-methionine + uroporphyrinogen III(8-)  (intracellular)
   Genes: MetaCyc_GHGZ_1722_MONOMER

236. MNXR37815_i, EC 2.1.1.151
   H(+) + S-adenosyl-L-homocysteine + cobalt-precorrin-3 <-> S-adenosyl-L-methionine + cobalt-precorrin-2  (intracellular)
   Genes: MetaCyc_GHGZ_1720_MONOMER

237. MNXR20781_i, EC 1.97.1.-
   S-adenosyl-L-methionine + an inactive ribonucleoside triphosphate reductase <-> an active ribonucleoside triphosphate reductase + 5'-deoxyadenosine + L-methionine zwitterion  (intracellular)
   Genes: MetaCyc_GHGZ_2339_MONOMER

238. MNXR49860_i, EC 2.8.1.-
   H(+) + S-adenosyl-L-homocysteine + 5'-deoxyadenosine + L-methionine zwitterion + an unsulfurated sulfur acceptor + 2-methylthio-N-6-isopentyl adenosine-37 tRNA <-> 2 S-adenosyl-L-methionine + N-6-isopentyl adenosine-37 tRNA + S-sulfanyl-[acceptor]  (intracellular)
   Genes: MetaCyc_GHGZ_564_MONOMER

239. MNXR49618_i
   an L-cysteine desulfurase + S-sulfanyl-[acceptor] <-> an [L-cysteine desulfurase]-S-sulfanyl-L-cysteine + a sulfur acceptor  (intracellular)
   Genes: MetaCyc_GHGZ_728_MONOMER or MetaCyc_GHGZ_964_MONOMER or MetaCyc_GHGZ_1071_MONOMER

240. MNXR24160_i, EC 2.8.1.7
   L-cysteine zwitterion + an L-cysteine desulfurase <-> L-alanine zwitterion + an [L-cysteine desulfurase]-S-sulfanyl-L-cysteine  (intracellular)
   Genes: MetaCyc_GHGZ_728_MONOMER or MetaCyc_GHGZ_964_MONOMER or MetaCyc_GHGZ_1071_MONOMER

241. MNXR22265_i
   AMP + an L-cysteine desulfurase + a thiocarboxy-adenylated-[ThiS-Protein] <-> an [L-cysteine desulfurase]-S-sulfanyl-L-cysteine + a carboxy-adenylated-[ThiS sulfur-carrier protein]  (intracellular)

242. MNXR24017_i, EC 2.7.7.73
   diphosphate(3-) + a carboxy-adenylated-[ThiS sulfur-carrier protein] <-> a ThiS sulfur-carrier protein + ATP  (intracellular)

243. MNXR24802_i, EC 2.8.1.10
   2-iminoacetate + 1-deoxy-D-xylulose 5-phosphate(2-) + a thiocarboxy-adenylated-[ThiS-Protein] <-> a ThiS sulfur-carrier protein + 2 H2O + (R,Z)- 2-(2-carboxy-4-methylthiazol-5(2H)-ylidene)ethyl phosphate  (intracellular)

244. MNXR62641_i, EC 2.5.1.3
   2 H(+) + 2-Methyl-4-amino-5-hydroxymethylpyrimidine diphosphate + (R,Z)- 2-(2-carboxy-4-methylthiazol-5(2H)-ylidene)ethyl phosphate <-> diphosphate(3-) + CO(2) + thiamine(1+) monophosphate(2-)  (intracellular)

245. MNXR62608_i, EC 4.1.1.32
   CO(2) + phosphoenolpyruvate + IDP <-> ITP(3-) + oxaloacetate  (intracellular)
   Genes: MetaCyc_GHGZ_456_MONOMER

246. citrate oxaloacetate-lyase (forming acetate from the pro-S carboxymethyl group of citrate) (MNXR1171_i), EC 4.1.3.6
   citrate <-> acetate + oxaloacetate  (intracellular)
   Genes: Selin_1730

247. O3-acetyl-L-serine:thiosulfate 2-amino-2-carboxyethyltransferase (reducing, L-cysteine-forming) (MNXR15807_i), EC 2.5.1.47, 2.5.1.49, 4.2.99.8
   H(+) + thioredoxin + trioxidosulfanidosulfate(1-) + O-acetyl-L-serine zwitterion <-> thioredoxin disulfide + acetate + L-cysteine zwitterion + HSO(3)(-)  (intracellular)
   Genes: Selin_0949 or Selin_2203 or Selin_1859 or Selin_2394

248. O-acetyl-L-homoserine:methanethiol 3-amino-3-carboxypropyltransferase (MNXR585_i), EC 2.5.1.49, 4.2.99.10
   H(+) + acetate + L-methionine zwitterion <-> methanethiol + O-acetyl-L-homoserine zwitterion  (intracellular)
   Genes: MetaCyc_GHGZ_1021_MONOMER

249. RXN-14007
   1-methylthio-xylulose 5-phosphate: C6H11O7PS + 2 H(+) <-> 1-deoxy-D-xylulose 5-phosphate(2-) + methanethiol  (intracellular)

250. R07464 (MNXR17318_i)
   4-methyl-5-(2-phosphonatooxyethyl)thiazole(2-) <-> C15815 + 1-deoxy-D-xylulose 5-phosphate(2-) + L-tyrosine zwitterion  (intracellular)
   Genes: Selin_1516 or Selin_1517

251. R07465 (MNXR17319_i)
   2-iminoacetate + C15815 + L-tyrosine zwitterion <-> 4-methyl-5-(2-phosphonatooxyethyl)thiazole(2-)  (intracellular)
   Genes: Selin_1516

252. phenyl acetate acetylhydrolase (MNXR35585_i), EC 3.1.1.2
   H2O + phenyl acetate <-> H(+) + acetate + phenol  (intracellular)
   Genes: MetaCyc_GHGZ_1147_MONOMER

253. O3-Acetyl-L-serine acetate-lyase (adding hydrogen sulfide) (MNXR15376_i), EC 2.5.1.47
   2 H(+) + acetate + L-selenocysteine zwitterion <-> H(+) + O-acetyl-L-serine zwitterion + hydrogen selenide  (intracellular)
   Genes: MetaCyc_GHGZ_966_MONOMER or MetaCyc_GHGZ_2251_MONOMER or MetaCyc_GHGZ_1901_MONOMER or MetaCyc_GHGZ_2442_MONOMER

254. MNXR49832_i, EC 2.8.1.7
   L-cysteine zwitterion + a [ThiI sulfur-carrier protein]-L-cysteine <-> a [ThiI sulfur-carrier protein]-S-sulfanylcysteine + L-alanine zwitterion  (intracellular)
   Genes: MetaCyc_GHGZ_728_MONOMER or MetaCyc_GHGZ_964_MONOMER or MetaCyc_GHGZ_1071_MONOMER

255. MNXR24016_i
   a ThiI sulfur-carrier protein + AMP + a thiocarboxy-adenylated-[ThiS-Protein] <-> a [ThiI sulfur-carrier protein]-S-sulfanylcysteine + a carboxy-adenylated-[ThiS sulfur-carrier protein]  (intracellular)

256. L-2,4-Diaminobutanoate:pyruvate aminotransferase (MNXR8237_i), EC 2.6.1.46
   pyruvate + L-2,4-diazaniumylbutyrate <-> L-alanine zwitterion + L-aspartate 4-semialdehyde  (intracellular)
   Genes: MetaCyc_GHGZ_1037_MONOMER

257. MNXR62633_i, EC 2.8.1.7
   H(+) + L-cysteine zwitterion + a sulfur acceptor <-> L-alanine zwitterion + S-sulfanyl-[acceptor]  (intracellular)
   Genes: MetaCyc_GHGZ_728_MONOMER or MetaCyc_GHGZ_964_MONOMER or MetaCyc_GHGZ_1071_MONOMER

258. MNXR49040_i, EC 2.8.1.6
   H(+) + biotin + 2 5'-deoxyadenosine + 2 L-methionine zwitterion + an unsulfurated sulfur acceptor <-> dethiobiotin(1-) + 2 S-adenosyl-L-methionine + S-sulfanyl-[acceptor]  (intracellular)
   Genes: MetaCyc_GHGZ_873_MONOMER

259. S-adenosyl-L-methionine:tRNA 5-methylaminomethyl-2-thiouridine methyltransferase (MNXR59168_i), EC 2.1.1.61
   H(+) + S-adenosyl-L-homocysteine + tRNA containing 5-methylaminomethyl-2-thiouridylate <-> S-adenosyl-L-methionine + a tRNA containing 5-aminomethyl-2-thiouridine  (intracellular)
   Genes: MetaCyc_GHGZ_2250_MONOMER

260. MNXR49698_i, EC 2.1.1.-
   S-adenosyl-L-homocysteine + a methylated methyl acceptor <-> S-adenosyl-L-methionine + a demethylated methyl acceptor  (intracellular)

261. MNXR37817_i, EC 2.1.1.133
   S-adenosyl-L-homocysteine + cobalt-precorrin-5A <-> S-adenosyl-L-methionine + cobalt-precorrin-4  (intracellular)
   Genes: MetaCyc_GHGZ_1728_MONOMER

262. MNXR37816_i, EC 2.1.1.131
   H(+) + S-adenosyl-L-methionine + cobalt-precorrin-3 <-> S-adenosyl-L-homocysteine + cobalt-precorrin-4  (intracellular)
   Genes: MetaCyc_GHGZ_1726_MONOMER

263. MNXR36765_i, EC 2.1.1.131
   2 H(+) + precorrin-4(8-) + S-adenosyl-L-homocysteine <-> S-adenosyl-L-methionine + precorrin-3B  (intracellular)
   Genes: MetaCyc_GHGZ_1726_MONOMER

264. RXN-13824
   precorrin-6B + S-adenosyl-L-methionine <-> precorrin-7: C44H52N4O14 + S-adenosyl-L-homocysteine + CO(2) + 3 H(+)  (intracellular)
   Genes: MetaCyc_GHGZ_1729_MONOMER

265. RXN-13826
   precorrin-7: C44H52N4O14 + S-adenosyl-L-methionine <-> precorrin-8X(7-) + S-adenosyl-L-homocysteine + 2 H(+)  (intracellular)

266. MNXR19361_i, EC 2.1.1.77
   H(+) + S-adenosyl-L-homocysteine + a protein L-β-isoaspartate α-methyl ester <-> S-adenosyl-L-methionine + a [protein]-L-β-isoaspartate  (intracellular)
   Genes: MetaCyc_GHGZ_916_MONOMER or MetaCyc_GHGZ_2549_MONOMER

267. MNXR24120_i, EC 2.4.99.17
   2 H(+) + an epoxyqueuosine34 in tRNA + adenine + L-methionine zwitterion <-> a 7-aminomethyl-7-deazaguanosine34 in tRNA + S-adenosyl-L-methionine  (intracellular)
   Genes: MetaCyc_GHGZ_878_MONOMER

268. MNXR63854_i, EC 2.4.2.29
   7-ammoniomethyl-7-deazaguanine + a guanine34 in tRNA <-> a 7-aminomethyl-7-deazaguanosine34 in tRNA + guanine  (intracellular)
   Genes: MetaCyc_GHGZ_2411_MONOMER

269. MNXR24172_i, EC 3.2.2.1
   H2O + guanosine <-> aldehydo-D-ribose + guanine  (intracellular)

270. MNXR5507_i, EC 3.2.2.-
   H2O + cytidine <-> aldehydo-D-ribose + cytosine  (intracellular)

271. MNXR24255_i
   beta-D-ribose <-> aldehydo-D-ribose  (intracellular)

272. MNXR6175_i, EC 3.2.2.3
   H2O + uridine <-> uracil + aldehydo-D-ribose  (intracellular)

273. MNXR20082_i, EC 3.2.2.7
   H2O + adenosine <-> adenine + aldehydo-D-ribose  (intracellular)